Alanine and Aspartate Metabolism in Komagataella pastoris
Subsystem of Pichia pastoris genome-scale metabolic model (pkocabas80/iPichia2), a genome-scale metabolic model of Komagataella pastoris. It holds 12 reactions and 9 genes.

reaction | equation | compartment | EC | gene rule | PMID
L-alanine transaminase, mitochondrial | 2-oxoglutarate + l-alanine <=> pyruvate + l-glutamate | mitochondria | 2.6.1.2 | PAS_chr3_0482 | -
aspartate transaminase | 2-oxoglutarate + l-aspartate <=> l-glutamate + oxaloacetate | mitochondria | 2.6.1.1 | PAS_chr1-1_0200 | -
L-aspartate oxidase | H2O + oxygen + l-aspartate => ammonium + Hydrogen peroxide + oxaloacetate | cytosol | 1.4.3.2 | PAS_chr3_0406 | -
aspartate transaminase | 2-oxoglutarate + l-aspartate <=> l-glutamate + oxaloacetate | cytosol | 2.6.1.1 | PAS_chr4_0974 | -
L-alanine transaminase | 2-oxoglutarate + l-alanine <=> l-glutamate + pyruvate | cytosol | 2.6.1.2 | PAS_chr3_0482 | -
D-Alanine Oxidase | oxygen + H2O + d-alanine => Hydrogen peroxide + ammonium + pyruvate | peroxisome | 1.4.3.3 | PAS_chr3_0406 | -
Docosanoyl-CoA[x]:oxygen 2-oxidoreductase | oxygen + tetracosanoyl-coa => Hydrogen peroxide + trans-tetracosa-2-enoyl-coa | peroxisome | 1.3.3.6 | PAS_chr1-4_0538 | -
asparagine synthase (glutamine-hydrolysing) | H2O + l-glutamine + ATP + l-aspartate => diphosphate + h+ + l-glutamate + AMP + l-asparagine | cytosol | 6.3.5.4 | PAS_chr3_0675 | -
aspartate kinase, irreversible | ATP + l-aspartate => ADP + 4-phospho-l-aspartate | cytosol | 2.7.2.4 | PAS_chr4_0150 | -
aspartate-semialdehyde dehydrogenase, irreversible | h+ + NADPH + 4-phospho-l-aspartate => phosphate + NADP+ + l-aspartate 4-semialdehyde | cytosol | 1.2.1.11 | PAS_chr3_0471 | -
aspartate transaminase, peroxisomal | 2-oxoglutarate + l-aspartate <=> oxaloacetate + l-glutamate | peroxisome | 2.6.1.1 | PAS_chr4_0974 | -
homocysteine S-methyltransferase | s-adenosyl-l-methionine + l-homocysteine => h+ + l-methionine + s-adenosyl-l-homocysteine | cytosol | 2.1.1.10 | PAS_chr4_0664 | -